Cardiolipin Biosynthesis CL(i-14:0/i-15:0/i-12:0/i-12:0) (SMP0062733, PW063688)

Organism: Homo sapiens
Category: Metabolite Pathway / Disease

Description:
Cardiolipin (CL) is an important component of the inner mitochondrial membrane where it constitutes about 20% of the total lipid composition. It is essential for the optimal function of numerous enzymes that are involved in mitochondrial energy metabolism. (Wikipedia) Cardiolipin biosynthesis occurs mainly in the mitochondria, but there also exists an alternative synthesis route for CDP-diacylglycerol that takes place in the endoplasmic reticulum. This second route may supplement this pathway. All membrane-localized enzymes are coloured dark green in the image. First, dihydroxyacetone phosphate (or glycerone phosphate) from glycolysis is used by the cytosolic enzyme glycerol-3-phosphate dehydrogenase [NAD(+)] to synthesize sn-glycerol 3-phosphate. Second, the mitochondrial outer membrane enzyme glycerol-3-phosphate acyltransferase esterifies an acyl-group to the sn-1 position of sn-glycerol 3-phosphate to form 1-acyl-sn-glycerol 3-phosphate (lysophosphatidic acid or LPA). Third, the enzyme 1-acyl-sn-glycerol-3-phosphate acyltransferase converts LPA into phosphatidic acid (PA or 1,2-diacyl-sn-glycerol 3-phosphate) by esterifying an acyl-group to the sn-2 position of the glycerol backbone. PA is then transferred to the inner mitochondrial membrane to continue cardiolipin synthesis. Fourth, magnesium-dependent phosphatidate cytidylyltransferase catalyzes the conversion of PA into CDP-diacylglycerol. Fifth, CDP-diacylglycerol--glycerol-3-phosphate 3-phosphatidyltransferase synthesizes phosphatidylglycerophosphate (PGP). Sixth, phosphatidylglycerophosphatase and protein-tyrosine phosphatase dephosphorylates PGP to form phosphatidylglycerol (PG). Last, cardiolipin synthase catalyzes the synthesis of cardiolipin by transferring a phosphatidyl group from a second CDP-diacylglycerol to PG. It requires a divalent metal cation cofactor. Newly synthesized cardiolipins undergo remodeling, a process carried out by the enzyme tafazzin. A mutated tafazzin gene disrupts this post-synthetic remodeling and causes Barth syndrome (BTHS), an X-linked human disease (PMID: 16973164). BTHS patients seem to lack acyl specificity and consequently, many potential cardiolipin species can exist (PMID: 16226238).

Steps:
1. NADH + Dihydroxyacetone phosphate + Hydrogen Ion => NAD + Glycerol 3-phosphate; enzyme: Glycerol-3-phosphate dehydrogenase [NAD(+)], cytoplasmic (GPD1)
2. Isotetradecanoyl-CoA + Glycerol 3-phosphate => Coenzyme A + LPA(i-14:0/0:0); enzyme: Glycerol-3-phosphate acyltransferase 1, mitochondrial (GPAM)
3. LPA(i-14:0/0:0) + Isopentadecanoyl-CoA => Coenzyme A + PA(i-14:0/i-15:0); enzyme: 1-acyl-sn-glycerol-3-phosphate acyltransferase epsilon (AGPAT5)
4. Cytidine triphosphate + PA(i-14:0/i-15:0) => CDP-DG(i-14:0/i-15:0) + Pyrophosphate; enzyme: Phosphatidate cytidylyltransferase 2 (CDS2); EC 2.7.7.41
5. CDP-DG(i-14:0/i-15:0) + Glycerol 3-phosphate => PGP(i-14:0/i-15:0) + Cytidine monophosphate; enzyme: CDP-diacylglycerol--glycerol-3-phosphate 3-phosphatidyltransferase, mitochondrial (PGS1); EC 2.7.8.5
6. PGP(i-14:0/i-15:0) + Water => PG(i-14:0/i-15:0) + Phosphate; enzyme: Phosphatidylglycerophosphatase and protein-tyrosine phosphatase 1 (PTPMT1)
7. PG(i-14:0/i-15:0) + CDP-DG(i-12:0/i-12:0) => Cytidine monophosphate + CL(i-14:0/i-15:0/i-12:0/i-12:0); enzyme: Cardiolipin synthase (CRLS1)

Linked pathways:
Glycolysis via Dihydroxyacetone phosphate

Proteins:
Phosphatidate cytidylyltransferase 2 (CDS2, O95674); Cardiolipin synthase (CRLS1, Q9UJA2); CDP-diacylglycerol--glycerol-3-phosphate 3-phosphatidyltransferase, mitochondrial (PGS1, Q32NB8); Glycerol-3-phosphate acyltransferase 1, mitochondrial (GPAM, Q9HCL2); Glycerol-3-phosphate dehydrogenase [NAD(+)], cytoplasmic (GPD1, P21695); Phosphatidylglycerophosphatase and protein-tyrosine phosphatase 1 (PTPMT1, Q8WUK0); 1-acyl-sn-glycerol-3-phosphate acyltransferase epsilon (AGPAT5, Q9NUQ2)

Metabolites:
CDP-DG(i-12:0/i-12:0); CDP-DG(i-14:0/i-15:0); CL(i-14:0/i-15:0/i-12:0/i-12:0); Coenzyme A; Cytidine monophosphate; Cytidine triphosphate; Dihydroxyacetone phosphate; Glycerol 3-phosphate; Hydrogen Ion; Isopentadecanoyl-CoA; Isotetradecanoyl-CoA; LPA(i-14:0/0:0); NAD; NADH; PA(i-14:0/i-15:0); PG(i-14:0/i-15:0); PGP(i-14:0/i-15:0); Phosphate; Pyrophosphate; Water

References:
PMID 16678169, PMID 21173190, PMID 22409430, PMID 18238778, PMID 16460752, PMID 24549054, PMID 7772607, PMID 14702039, PMID 17974005